# Cardiolipin Biosynthesis CL(15:0/i-16:0/i-17:0/i-21:0) (SMP0279675)

Organism: Mus musculus
Category: Metabolite Pathway / Metabolic

## Description
Cardiolipin (CL) is an important component of the inner mitochondrial membrane where it constitutes about 20% of the total lipid composition. It is essential for the optimal function of numerous enzymes that are involved in mitochondrial energy metabolism (Wikipedia). Cardiolipin biosynthesis occurs mainly in the mitochondria, but there also exists an alternative synthesis route for CDP-diacylglycerol that takes place in the endoplasmic reticulum. This second route may supplement this pathway. All membrane-localized enzymes are coloured dark green in the image. First, dihydroxyacetone phosphate (or glycerone phosphate) from glycolysis is used by the cytosolic enzyme glycerol-3-phosphate dehydrogenase [NAD(+)] to synthesize sn-glycerol 3-phosphate. Second, the mitochondrial outer membrane enzyme glycerol-3-phosphate acyltransferase esterifies an acyl-group to the sn-1 position of sn-glycerol 3-phosphate to form 1-acyl-sn-glycerol 3-phosphate (lysophosphatidic acid or LPA). Third, the enzyme 1-acyl-sn-glycerol-3-phosphate acyltransferase converts LPA into phosphatidic acid (PA or 1,2-diacyl-sn-glycerol 3-phosphate) by esterifying an acyl-group to the sn-2 position of the glycerol backbone. PA is then transferred to the inner mitochondrial membrane to continue cardiolipin synthesis. Fourth, magnesium-dependent phosphatidate cytidylyltransferase catalyzes the conversion of PA into CDP-diacylglycerol. Fifth, CDP-diacylglycerol--glycerol-3-phosphate 3-phosphatidyltransferase synthesizes phosphatidylglycerophosphate (PGP). Sixth, phosphatidylglycerophosphatase and protein-tyrosine phosphatase dephosphorylates PGP to form phosphatidylglycerol (PG). Last, cardiolipin synthase catalyzes the synthesis of cardiolipin by transferring a phosphatidyl group from a second CDP-diacylglycerol to PG. It requires a divalent metal cation cofactor.

## References
PMID 3027100, PMID 3755721, PMID 3015943, PMID 1721057, PMID 16682971, PMID 16141072